blankName (saracardoso/Metabolic_Models): genome-scale metabolic model of Homo sapiens
File SMC07_SMC07-T_Naive CD8 Tcells.xml.gz in the GitHub repository saracardoso/Metabolic_Models.

The model has 11894 reactions, 7131 metabolites and 3052 genes. Metabolites by compartment: cytosol 2708, extracellular 1599, mitochondria 817, endoplasmic reticulum 783, peroxisome 422, lysosome 395, Golgi apparatus 286, nucleus 120, inner mitochondria 1.

Subsystems (reactions, genes):
- Transport reactions: 4034, 586
- Exchange/demand reactions: 1497, 0
- Drug metabolism: 572, 55
- Fatty acid oxidation: 455, 65
- Peptide metabolism: 242, 0
- Bile acid biosynthesis: 230, 97
- Formation and hydrolysis of cholesterol esters: 173, 4
- Leukotriene metabolism: 169, 205
- Carnitine shuttle (endoplasmic reticular): 131, 7
- Xenobiotics metabolism: 122, 98
- Sphingolipid metabolism: 120, 134
- Nucleotide metabolism: 118, 159
- Arachidonic acid metabolism: 118, 107
- Carnitine shuttle (mitochondrial): 112, 8
- Phenylalanine, tyrosine and tryptophan biosynthesis: 106, 109
- Purine metabolism: 104, 138
- Glycerophospholipid metabolism: 94, 109
- Inositol phosphate metabolism: 87, 108
- N-glycan metabolism: 84, 69
- Keratan sulfate degradation: 76, 13
- Omega-3 fatty acid metabolism: 75, 53
- Glycerolipid metabolism: 74, 66
- Pyrimidine metabolism: 73, 75
- Steroid metabolism: 73, 92
- Fatty acid activation (cytosolic): 67, 17
- Arginine and proline metabolism: 65, 53
- Glycine, serine and threonine metabolism: 63, 50
- Retinol metabolism: 63, 99
- Fatty acid biosynthesis: 62, 22
- Acyl-CoA hydrolysis: 62, 8
- Estrogen metabolism: 62, 71
- Folate metabolism: 62, 18
- Prostaglandin biosynthesis: 61, 39
- Beta oxidation of even-chain fatty acids (mitochondrial): 59, 13
- Keratan sulfate biosynthesis: 59, 22
- Cholesterol metabolism: 57, 31
- Carnitine shuttle (cytosolic): 56, 3
- Fatty acid activation (endoplasmic reticular): 55, 11
- Tyrosine metabolism: 53, 40
- Miscellaneous: 53, 68
- Valine, leucine, and isoleucine metabolism: 52, 48
- Beta oxidation of even-chain fatty acids (peroxisomal): 50, 9
- Blood group biosynthesis: 49, 16
- Tricarboxylic acid cycle and glyoxylate/dicarboxylate metabolism: 47, 53
- Chondroitin / heparan sulfate biosynthesis: 45, 44
- Vitamin E metabolism: 45, 55
- Chondroitin sulfate degradation: 44, 17
- Glycolysis / Gluconeogenesis: 40, 81
- Cysteine and methionine metabolism: 40, 39
- Glycosphingolipid biosynthesis-lacto and neolacto series: 40, 25
- Omega-6 fatty acid metabolism: 39, 38
- Starch and sucrose metabolism: 38, 31
- Beta oxidation of unsaturated fatty acids (n-9) (peroxisomal): 38, 9
- Beta oxidation of odd-chain fatty acids (mitochondrial): 38, 12
- Alanine, aspartate and glutamate metabolism: 37, 37
- Lysine metabolism: 37, 46
- Protein degradation: 35, 21
- Pyruvate metabolism: 33, 47
- Bile acid recycling: 33, 16
- Amino sugar and nucleotide sugar metabolism: 32, 31
- Fatty acid biosynthesis (unsaturated): 32, 15
- Glycosphingolipid biosynthesis-ganglio series: 32, 24
- Nicotinate and nicotinamide metabolism: 32, 48
- Fatty acid biosynthesis (even-chain): 30, 6
- Eicosanoid metabolism: 30, 32
- Heparan sulfate degradation: 30, 13
- Pentose phosphate pathway: 29, 29
- Fatty acid biosynthesis (odd-chain): 29, 1
- Linoleate metabolism: 29, 61
- Androgen metabolism: 29, 23
- Glycosylphosphatidylinositol (GPI)-anchor biosynthesis: 29, 25
- Vitamin D metabolism: 28, 10
- Cholesterol biosynthesis 1 (Bloch pathway): 27, 21
- Biopterin metabolism: 27, 12
- Pool reactions: 25, 19
- Protein assembly: 24, 13
- Beta oxidation of poly-unsaturated fatty acids (mitochondrial): 22, 11
- Galactose metabolism: 21, 29
- Propanoate metabolism: 21, 45
- Acylglycerides metabolism: 21, 39
- Beta oxidation of phytanic acid (peroxisomal): 21, 24
- Beta oxidation of unsaturated fatty acids (n-9) (mitochondrial): 21, 14
- Glycosphingolipid metabolism: 21, 78
- Isolated: 21, 474
- Aminoacyl-tRNA biosynthesis: 20, 20
- Fatty acid elongation (even-chain): 20, 15
- O-glycan metabolism: 19, 33
- Beta oxidation of di-unsaturated fatty acids (n-6) (peroxisomal): 19, 11
- Beta oxidation of di-unsaturated fatty acids (n-6) (mitochondrial): 19, 16
- Pantothenate and CoA biosynthesis: 19, 15
- Porphyrin metabolism: 18, 18
- Fructose and mannose metabolism: 17, 27
- Glutathione metabolism: 17, 33
- Beta oxidation of unsaturated fatty acids (n-7) (mitochondrial): 17, 14
- Cholesterol biosynthesis 3 (Kandustch-Russell pathway): 16, 9
- Pentose and glucuronate interconversions: 15, 13
- Histidine metabolism: 15, 45
- Tryptophan metabolism: 14, 19
- Biotin metabolism: 14, 4
- Beta-alanine metabolism: 13, 19
- Beta oxidation of branched-chain fatty acids (mitochondrial): 13, 10
- Serotonin and melatonin biosynthesis: 13, 29
- Metabolism of other amino acids: 12, 9
- Fatty acid elongation (odd-chain): 12, 15
- Fatty acid desaturation (even-chain): 12, 6
- Dietary fiber binding: 12, 0
- Glucocorticoid biosynthesis: 11, 8
- Ascorbate and aldarate metabolism: 11, 8
- Vitamin B6 metabolism: 11, 8
- Oxidative phosphorylation: 10, 100
- ROS detoxification: 10, 4
- Terpenoid backbone biosynthesis: 10, 8
- Glycosphingolipid biosynthesis-globo series: 10, 13
- Ubiquinone synthesis: 10, 3
- Artificial reactions: 9, 0
- Protein modification: 8, 205
- Sulfur metabolism: 8, 7
- C5-branched dibasic acid metabolism: 8, 3
- Carnitine shuttle (peroxisomal): 8, 7
- Beta oxidation of unsaturated fatty acids (n-7) (peroxisomal): 8, 9
- Ether lipid metabolism: 8, 40
- Phosphatidylinositol phosphate metabolism: 8, 9
- Butanoate metabolism: 7, 18
- Riboflavin metabolism: 6, 13
- Thiamine metabolism: 6, 3
- Vitamin A metabolism: 6, 7
- Phenylalanine metabolism: 6, 3
- Cholesterol biosynthesis 2: 4, 3
- Heme synthesis: 4, 2
- Vitamin B12 metabolism: 3, 2
- Heme degradation: 3, 3
- CoA synthesis: 3, 1
- Fatty acid desaturation (odd-chain): 2, 2
- Urea cycle: 2, 1
- Hippurate metabolism: 2, 0
- Lipoic acid metabolism: 1, 1
- Beta oxidation of odd-chain fatty acids (peroxisomal): 1, 0
- Vitamin C metabolism: 1, 0
- Vitamin B2 metabolism: 1, 1
- CoA catabolism: 1, 0

Biomass reaction Protein pool for biomass reaction: 0.0721 glycyl-tRNA(gly) + 0.0801 L-alanyl-tRNA(ala) + 0.0512 L-arginyl-tRNA(arg) + 0.0375 L-asparaginyl-tRNA(asn) + 0.0556 L-aspartyl-tRNA(asp) + 0.0183 L-cysteinyl-tRNA(cys) + 0.0428 L-glutaminyl-tRNA(gln) + 0.0783 L-glutamyl-tRNA(glu) + 0.0228 L-histidyl-tRNA(his) + 0.0442 L-isoleucyl-tRNA(ile) + 0.0911 L-leucyl-tRNA(leu) + 0.0719 L-lysyl-tRNA(lys) + 0.0222 L-methionyl-tRNA(met) + 0.0368 L-phenylalanyl-tRNA(phe) + 0.051 L-prolyl-tRNA(pro) + 0.0661 L-seryl-tRNA(ser) + 0.0535 L-threonyl-tRNA(thr) + 0.0098 L-tryptophanyl-tRNA(trp) + 0.0281 L-tyrosyl-tRNA(tyr) + 0.0667 L-valyl-tRNA(val) => 0.0801 tRNA(ala) + 0.0512 tRNA(arg) + 0.0375 tRNA(asn) + 0.0556 tRNA(asp) + 0.0183 tRNA(cys) + 0.0428 tRNA(gln) + 0.0783 tRNA(glu) + 0.0721 tRNA(gly) + 0.0228 tRNA(his) + 0.0442 tRNA(ile) + 0.0911 tRNA(leu) + 0.0719 tRNA(lys) + 0.0222 tRNA(met) + 0.0368 tRNA(phe) + 0.051 tRNA(pro) + 0.0661 tRNA(ser) + 0.0535 tRNA(thr) + 0.0098 tRNA(trp) + 0.0281 tRNA(tyr) + 0.0667 tRNA(val) + protein pool biomass

Biomass reaction Lipid pool for biomass reaction: 0.1155 cholesterol + 0.0115 cholesterol-ester pool + 0.0205 CL pool + 0.5029 PC-LD pool + 0.1905 PE-LD pool + 0.0692 PI pool + 0.019 PS-LD pool + 0.0613 SM pool + 0.0096 PG-CL pool => lipid pool biomass